Glyoxylate and dicarboxylate metabolism in Clostridium methylpentosum R2, DSM 5476
Subsystem of AGORA 1.03 Clostridium methylpentosum R2, DSM 5476, a genome-scale metabolic model of Clostridium methylpentosum R2, DSM 5476. It holds 5 reactions and 4 genes.

1. Ketohexokinase (D-Xylulose)
   ATP + D-xylulose => ADP + H+ + D-Xylulose 1-phosphate  (cytosol)

2. D-Fructose 1-Phosphate D-Glyceraldehyde-3-Phosphate-Lyase, EC 4.1.2.19
   D-Xylulose 1-phosphate <=> Dihydroxyacetone phosphate + glycolaldehyde  (cytosol)

3. lacaldehyde reductase (S-propane-1,2-diol forming), EC 1.1.1.77
   H+ + (S)-lactaldehyde + NADH <=> (S)-propane-1,2-diol + NAD+  (cytosol)

4. Phosphoglycolate Phosphatase, EC 3.1.3.18
   2-phosphonatoglycolate(3-) + H2O => glycolate + phosphate  (cytosol)
   Genes: 537013.3.peg.1497 or 537013.3.peg.2011

5. L(+)-tartrate dehydratase, EC 4.2.1.32
   L-tartrate => H2O + Oxaloacetate  (cytosol)
   Genes: 537013.3.peg.2013 or 537013.3.peg.510

Genes: 537013.3.peg.1497, 537013.3.peg.2011, 537013.3.peg.2013, 537013.3.peg.510